gluconeogenesis III in an organism or community that the file does not name
Subsystem of Mergem of draft translated to metanetx (mergem v1.1.0) (natJimenez/eukaryo_methods), a genome-scale metabolic model of an organism or community that the file does not name. It holds 11 reactions and 110 genes.
The model file names no subsystems; reactions are grouped by the subsystem or pathway that their identifiers have in BiGG, VMH, KEGG or MetaCyc, so a group may be only a fragment of its pathway.

1. enolase
   2-phospho-D-glycerate ⇌ phosphoenolpyruvate + H2O  (cytosol)
   Genes: gp_EGW__ZERO____SEVEN____NINE____NINE____SIX______FOUR____SIX______ONE__ or gp_EGW__ONE____THREE____SIX____THREE____FOUR______FOUR____SIX______ONE__ or gp_EGV__NINE____NINE____FIVE____FIVE____ZERO______FOUR____SIX______ONE__ or gp_EGV__NINE____SIX____SEVEN____ONE____ZERO______FOUR____SIX______ONE__ or gp_EGW__ONE____THREE____SIX____THREE____THREE______FOUR____SIX______ONE__ or gp_EGW__ZERO____FIVE____ZERO____FIVE____SIX______FOUR____SIX______ONE__ or gp_EGW__ZERO____ONE____EIGHT____SEVEN____THREE______FOUR____SIX______ONE__ or gp_EGV__NINE____TWO____NINE____SIX____NINE______FOUR____SIX______ONE__ or gp_EGV__NINE____EIGHT____ONE____FIVE____FOUR______FOUR____SIX______ONE__ or gp_EGV__NINE____THREE____ZERO____TWO____THREE______FOUR____SIX______ONE__ or gp_EGV__NINE____TWO____ZERO____TWO____THREE______FOUR____SIX______ONE__ or gp_EGV__NINE____NINE____FIVE____FIVE____ONE______FOUR____SIX______ONE__ or gp_EGW__ONE____THREE____SIX____THREE____TWO______FOUR____SIX______ONE__ or gp_EGV__NINE____SIX____FOUR____FOUR____NINE______FOUR____SIX______ONE__ or gp_EGW__ZERO____ONE____SEVEN____ONE____ZERO______FOUR____SIX______ONE__ or gp_EGW__ONE____FIVE____ZERO____SIX____FIVE______FOUR____SIX______ONE__ or gp_EGV__NINE____EIGHT____FIVE____FOUR____EIGHT______FOUR____SIX______ONE__ or gp_EGV__NINE____THREE____NINE____FOUR____THREE______FOUR____SIX______ONE__

2. phosphoenolpyruvate carboxykinase (GTP)
   oxaloacetate + GTP ⇌ CO2 + phosphoenolpyruvate + GDP  (cytosol)
   Genes: gp_EGW__ONE____ONE____FIVE____SIX____FIVE______FOUR____SIX______ONE__ or gp_EGW__ONE____ONE____ZERO____ZERO____NINE______FOUR____SIX______ONE__

3. fructose-bisphosphate aldolase
   β-D-fructose 1,6-bisphosphate ⇌ D-glyceraldehyde 3-phosphate + glycerone phosphate  (cytosol)
   Genes: gp_EGW__ONE____FIVE____TWO____THREE____ZERO______FOUR____SIX______ONE__ or gp_EGW__ZERO____ONE____FIVE____NINE____SEVEN______FOUR____SIX______ONE__ or gp_EGW__ONE____ONE____SEVEN____TWO____FIVE______FOUR____SIX______ONE__ or gp_EGV__NINE____NINE____FOUR____TWO____EIGHT______FOUR____SIX______ONE__ or gp_EGW__ZERO____NINE____EIGHT____SIX____SEVEN______FOUR____SIX______ONE__

4. glyceraldehyde-3-phosphate dehydrogenase
   D-glyceraldehyde 3-phosphate + phosphate + NAD+ ⇌ H+ + 3-phospho-D-glyceroyl-phosphate + NADH  (cytosol)
   Genes: gp_EGW__ZERO____ONE____FIVE____ZERO____THREE______FOUR____SIX______ONE__ or gp_EGW__ZERO____EIGHT____FIVE____FOUR____FOUR______FOUR____SIX______ONE__ or gp_EGV__NINE____FIVE____NINE____SEVEN____THREE______FOUR____SIX______ONE__ or gp_EGV__NINE____EIGHT____TWO____ONE____SIX______FOUR____SIX______ONE__ or gp_EGV__NINE____EIGHT____FIVE____TWO____FOUR______FOUR____SIX______ONE__ or gp_EGV__NINE____TWO____ONE____NINE____SIX______FOUR____SIX______ONE__ or gp_EGV__NINE____SIX____SEVEN____ONE____SEVEN______FOUR____SIX______ONE__ or gp_EGW__ONE____ZERO____TWO____ZERO____FIVE______FOUR____SIX______ONE__ or gp_EGW__ZERO____ZERO____THREE____ONE____ONE______FOUR____SIX______ONE__ or gp_EGV__NINE____FIVE____TWO____FOUR____ONE______FOUR____SIX______ONE__ or gp_EGV__NINE____SEVEN____FIVE____SEVEN____ZERO______FOUR____SIX______ONE__ or gp_EGW__ONE____THREE____TWO____EIGHT____FOUR______FOUR____SIX______ONE__ or gp_EGW__ZERO____NINE____SEVEN____SEVEN____ONE______FOUR____SIX______ONE__ or gp_EGW__ONE____ZERO____TWO____SIX____SIX______FOUR____SIX______ONE__ or gp_EGV__NINE____EIGHT____TWO____ONE____SEVEN______FOUR____SIX______ONE__ or gp_EGW__ZERO____ZERO____FIVE____ZERO____THREE______FOUR____SIX______ONE__ or gp_EGW__ZERO____THREE____EIGHT____THREE____THREE______FOUR____SIX______ONE__ or gp_EGV__NINE____ONE____SEVEN____ZERO____SIX______FOUR____SIX______ONE__ or gp_EGW__ONE____ZERO____SEVEN____NINE____FIVE______FOUR____SIX______ONE__ or gp_EGW__ZERO____THREE____FIVE____SIX____FIVE______FOUR____SIX______ONE__ or gp_EGW__ONE____THREE____EIGHT____ZERO____FOUR______FOUR____SIX______ONE__ or gp_EGV__NINE____SEVEN____FIVE____SIX____NINE______FOUR____SIX______ONE__ or gp_EGW__ZERO____SEVEN____SEVEN____TWO____ONE______FOUR____SIX______ONE__ or gp_EGV__NINE____ONE____SEVEN____ZERO____ONE______FOUR____SIX______ONE__ or gp_EGV__NINE____THREE____ZERO____NINE____NINE______FOUR____SIX______ONE__ or gp_EGW__ZERO____SEVEN____ONE____EIGHT____ZERO______FOUR____SIX______ONE__ or gp_EGW__ZERO____NINE____SIX____SEVEN____FIVE______FOUR____SIX______ONE__ or gp_EGW__ZERO____ONE____FOUR____ONE____EIGHT______FOUR____SIX______ONE__ or gp_EGV__NINE____THREE____FIVE____TWO____EIGHT______FOUR____SIX______ONE__ or gp_EGV__NINE____THREE____FIVE____TWO____SIX______FOUR____SIX______ONE__ or gp_EGV__NINE____NINE____SIX____THREE____EIGHT______FOUR____SIX______ONE__ or gp_EGW__ZERO____SEVEN____SEVEN____THREE____SEVEN______FOUR____SIX______ONE__ or gp_EGV__NINE____ONE____EIGHT____NINE____SIX______FOUR____SIX______ONE__ or gp_EGW__ONE____THREE____THREE____FIVE____FIVE______FOUR____SIX______ONE__ or gp_EGW__ONE____ZERO____ZERO____EIGHT____SEVEN______FOUR____SIX______ONE__ or gp_EGW__ZERO____ZERO____ONE____FIVE____NINE______FOUR____SIX______ONE__ or gp_EGV__NINE____FOUR____SIX____EIGHT____NINE______FOUR____SIX______ONE__ or gp_EGW__ZERO____FOUR____THREE____FOUR____SEVEN______FOUR____SIX______ONE__ or gp_EGV__NINE____TWO____SIX____ONE____THREE______FOUR____SIX______ONE__ or gp_EGV__NINE____ONE____SEVEN____ZERO____SEVEN______FOUR____SIX______ONE__ or gp_EGV__NINE____NINE____SIX____SEVEN____EIGHT______FOUR____SIX______ONE__ or gp_EGV__NINE____FOUR____FIVE____TWO____THREE______FOUR____SIX______ONE__ or gp_EGV__NINE____ONE____SEVEN____ZERO____ZERO______FOUR____SIX______ONE__ or gp_EGW__ZERO____NINE____SEVEN____SEVEN____ZERO______FOUR____SIX______ONE__ or gp_EGW__ZERO____ONE____FIVE____SIX____FIVE______FOUR____SIX______ONE__ or gp_EGW__ONE____TWO____FOUR____SEVEN____NINE______FOUR____SIX______ONE__ or gp_EGW__ZERO____THREE____EIGHT____NINE____SEVEN______FOUR____SIX______ONE__ or gp_EGW__ONE____ZERO____TWO____ZERO____EIGHT______FOUR____SIX______ONE__ or gp_EGV__NINE____ONE____EIGHT____NINE____FIVE______FOUR____SIX______ONE__ or gp_EGW__ZERO____EIGHT____EIGHT____FOUR____FIVE______FOUR____SIX______ONE__ or gp_EGV__NINE____SIX____ZERO____SEVEN____THREE______FOUR____SIX______ONE__ or gp_EGV__NINE____SIX____SEVEN____NINE____TWO______FOUR____SIX______ONE__ or gp_EGW__ZERO____ZERO____SEVEN____TWO____ZERO______FOUR____SIX______ONE__ or gp_EGV__NINE____SIX____NINE____NINE____FIVE______FOUR____SIX______ONE__ or gp_EGW__ZERO____FOUR____ONE____FOUR____SEVEN______FOUR____SIX______ONE__ or gp_EGW__ZERO____THREE____SEVEN____ZERO____NINE______FOUR____SIX______ONE__ or gp_EGV__NINE____EIGHT____THREE____EIGHT____ONE______FOUR____SIX______ONE__ or gp_EGV__NINE____EIGHT____THREE____SEVEN____NINE______FOUR____SIX______ONE__ or gp_EGV__NINE____THREE____FIVE____TWO____SEVEN______FOUR____SIX______ONE__ or gp_EGW__ZERO____NINE____SEVEN____EIGHT____THREE______FOUR____SIX______ONE__ or gp_EGV__NINE____THREE____SIX____FOUR____THREE______FOUR____SIX______ONE__ or gp_EGW__ZERO____ONE____EIGHT____ONE____FIVE______FOUR____SIX______ONE__ or gp_EGV__NINE____FOUR____FIVE____TWO____TWO______FOUR____SIX______ONE__ or gp_EGV__NINE____THREE____SIX____FIVE____NINE______FOUR____SIX______ONE__

5. phosphoglycerate kinase
   3-phospho-D-glycerate + ATP ⇌ 3-phospho-D-glyceroyl-phosphate + ADP  (cytosol)
   Genes: gp_EGW__ZERO____THREE____SEVEN____NINE____THREE______FOUR____SIX______ONE__ or gp_EGW__ZERO____ZERO____THREE____ONE____TWO______FOUR____SIX______ONE__ or gp_EGW__ZERO____SEVEN____SIX____NINE____THREE______FOUR____SIX______ONE__ or gp_EGW__ZERO____FIVE____EIGHT____THREE____THREE______FOUR____SIX______ONE__ or gp_EGW__ZERO____THREE____SEVEN____NINE____TWO______FOUR____SIX______ONE__

6. triose-phosphate isomerase
   D-glyceraldehyde 3-phosphate ⇌ glycerone phosphate  (cytosol)
   Genes: gp_EGW__ZERO____ZERO____ZERO____SIX____EIGHT______FOUR____SIX______ONE__ or gp_EGW__ZERO____FOUR____THREE____FIVE____FOUR______FOUR____SIX______ONE__ or gp_EGW__ZERO____FIVE____FIVE____SEVEN____FIVE______FOUR____SIX______ONE__ or gp_EGV__NINE____NINE____ZERO____ZERO____FOUR______FOUR____SIX______ONE__

7. fructose-1,6-bisphosphatase
   β-D-fructose 1,6-bisphosphate + H2O → β-D-fructofuranose 6-phosphate + phosphate  (cytosol)
   Genes: gp_EGW__ONE____FOUR____SIX____ONE____SEVEN______FOUR____SIX______ONE__ or gp_EGW__ONE____FOUR____SIX____ONE____SIX______FOUR____SIX______ONE__

8. malate dehydrogenase
   (S)-malate + NAD+ ⇌ oxaloacetate + NADH + H+  (cytosol)
   Genes: gp_EGW__ZERO____ONE____EIGHT____THREE____FIVE______FOUR____SIX______ONE__ or gp_EGW__ZERO____ZERO____THREE____FIVE____EIGHT______FOUR____SIX______ONE__

9. pyruvate carboxylase
   pyruvate + hydrogencarbonate + ATP → H+ + oxaloacetate + ADP + phosphate  (cytosol)
   Genes: gp_EGW__ZERO____SIX____THREE____EIGHT____ZERO______FOUR____SIX______ONE__

10. phosphoglycerate mutase
   2-phospho-D-glycerate ⇌ 3-phospho-D-glycerate  (cytosol)
   Genes: gp_EGV__NINE____THREE____FOUR____SEVEN____FOUR______FOUR____SIX______ONE__ or gp_EGW__ZERO____EIGHT____SIX____ONE____NINE______FOUR____SIX______ONE__ or gp_EGV__NINE____NINE____TWO____EIGHT____TWO______FOUR____SIX______ONE__ or gp_EGV__NINE____EIGHT____FOUR____ZERO____FOUR______FOUR____SIX______ONE__ or gp_EGW__ONE____FOUR____ZERO____FIVE____FOUR______FOUR____SIX______ONE__

11. glucose-6-phosphatase
   H2O + D-glucopyranose 6-phosphate → D-glucopyranose + phosphate  (cytosol)
   Genes: gp_EGW__ZERO____EIGHT____ONE____SEVEN____ONE______FOUR____SIX______ONE__ or gp_EGW__ZERO____EIGHT____ZERO____SIX____EIGHT______FOUR____SIX______ONE__

Genes: gp_EGW__ZERO____SEVEN____NINE____NINE____SIX______FOUR____SIX______ONE__, gp_EGW__ONE____THREE____SIX____THREE____FOUR______FOUR____SIX______ONE__, gp_EGV__NINE____NINE____FIVE____FIVE____ZERO______FOUR____SIX______ONE__, gp_EGV__NINE____SIX____SEVEN____ONE____ZERO______FOUR____SIX______ONE__, gp_EGW__ONE____THREE____SIX____THREE____THREE______FOUR____SIX______ONE__, gp_EGW__ZERO____FIVE____ZERO____FIVE____SIX______FOUR____SIX______ONE__, gp_EGW__ZERO____ONE____EIGHT____SEVEN____THREE______FOUR____SIX______ONE__, gp_EGV__NINE____TWO____NINE____SIX____NINE______FOUR____SIX______ONE__, gp_EGV__NINE____EIGHT____ONE____FIVE____FOUR______FOUR____SIX______ONE__, gp_EGV__NINE____THREE____ZERO____TWO____THREE______FOUR____SIX______ONE__, gp_EGV__NINE____TWO____ZERO____TWO____THREE______FOUR____SIX______ONE__, gp_EGV__NINE____NINE____FIVE____FIVE____ONE______FOUR____SIX______ONE__, gp_EGW__ONE____THREE____SIX____THREE____TWO______FOUR____SIX______ONE__, gp_EGV__NINE____SIX____FOUR____FOUR____NINE______FOUR____SIX______ONE__, gp_EGW__ZERO____ONE____SEVEN____ONE____ZERO______FOUR____SIX______ONE__, gp_EGW__ONE____FIVE____ZERO____SIX____FIVE______FOUR____SIX______ONE__, gp_EGV__NINE____EIGHT____FIVE____FOUR____EIGHT______FOUR____SIX______ONE__, gp_EGV__NINE____THREE____NINE____FOUR____THREE______FOUR____SIX______ONE__, gp_EGW__ONE____ONE____FIVE____SIX____FIVE______FOUR____SIX______ONE__, gp_EGW__ONE____ONE____ZERO____ZERO____NINE______FOUR____SIX______ONE__, gp_EGW__ONE____FIVE____TWO____THREE____ZERO______FOUR____SIX______ONE__, gp_EGW__ZERO____ONE____FIVE____NINE____SEVEN______FOUR____SIX______ONE__, gp_EGW__ONE____ONE____SEVEN____TWO____FIVE______FOUR____SIX______ONE__, gp_EGV__NINE____NINE____FOUR____TWO____EIGHT______FOUR____SIX______ONE__, gp_EGW__ZERO____NINE____EIGHT____SIX____SEVEN______FOUR____SIX______ONE__, gp_EGW__ONE____FOUR____SIX____ONE____SEVEN______FOUR____SIX______ONE__, gp_EGW__ONE____FOUR____SIX____ONE____SIX______FOUR____SIX______ONE__, gp_EGW__ZERO____ONE____FIVE____ZERO____THREE______FOUR____SIX______ONE__, gp_EGW__ZERO____EIGHT____FIVE____FOUR____FOUR______FOUR____SIX______ONE__, gp_EGV__NINE____FIVE____NINE____SEVEN____THREE______FOUR____SIX______ONE__, gp_EGV__NINE____EIGHT____TWO____ONE____SIX______FOUR____SIX______ONE__, gp_EGV__NINE____EIGHT____FIVE____TWO____FOUR______FOUR____SIX______ONE__, gp_EGV__NINE____TWO____ONE____NINE____SIX______FOUR____SIX______ONE__, gp_EGV__NINE____SIX____SEVEN____ONE____SEVEN______FOUR____SIX______ONE__, gp_EGW__ONE____ZERO____TWO____ZERO____FIVE______FOUR____SIX______ONE__, gp_EGW__ZERO____ZERO____THREE____ONE____ONE______FOUR____SIX______ONE__, gp_EGV__NINE____FIVE____TWO____FOUR____ONE______FOUR____SIX______ONE__, gp_EGV__NINE____SEVEN____FIVE____SEVEN____ZERO______FOUR____SIX______ONE__, gp_EGW__ONE____THREE____TWO____EIGHT____FOUR______FOUR____SIX______ONE__, gp_EGW__ZERO____NINE____SEVEN____SEVEN____ONE______FOUR____SIX______ONE__, gp_EGW__ONE____ZERO____TWO____SIX____SIX______FOUR____SIX______ONE__, gp_EGV__NINE____EIGHT____TWO____ONE____SEVEN______FOUR____SIX______ONE__, gp_EGW__ZERO____ZERO____FIVE____ZERO____THREE______FOUR____SIX______ONE__, gp_EGW__ZERO____THREE____EIGHT____THREE____THREE______FOUR____SIX______ONE__, gp_EGV__NINE____ONE____SEVEN____ZERO____SIX______FOUR____SIX______ONE__, gp_EGW__ONE____ZERO____SEVEN____NINE____FIVE______FOUR____SIX______ONE__, gp_EGW__ZERO____THREE____FIVE____SIX____FIVE______FOUR____SIX______ONE__, gp_EGW__ONE____THREE____EIGHT____ZERO____FOUR______FOUR____SIX______ONE__, gp_EGV__NINE____SEVEN____FIVE____SIX____NINE______FOUR____SIX______ONE__, gp_EGW__ZERO____SEVEN____SEVEN____TWO____ONE______FOUR____SIX______ONE__, gp_EGV__NINE____ONE____SEVEN____ZERO____ONE______FOUR____SIX______ONE__, gp_EGV__NINE____THREE____ZERO____NINE____NINE______FOUR____SIX______ONE__, gp_EGW__ZERO____SEVEN____ONE____EIGHT____ZERO______FOUR____SIX______ONE__, gp_EGW__ZERO____NINE____SIX____SEVEN____FIVE______FOUR____SIX______ONE__, gp_EGW__ZERO____ONE____FOUR____ONE____EIGHT______FOUR____SIX______ONE__, gp_EGV__NINE____THREE____FIVE____TWO____EIGHT______FOUR____SIX______ONE__, gp_EGV__NINE____THREE____FIVE____TWO____SIX______FOUR____SIX______ONE__, gp_EGV__NINE____NINE____SIX____THREE____EIGHT______FOUR____SIX______ONE__, gp_EGW__ZERO____SEVEN____SEVEN____THREE____SEVEN______FOUR____SIX______ONE__, gp_EGV__NINE____ONE____EIGHT____NINE____SIX______FOUR____SIX______ONE__, gp_EGW__ONE____THREE____THREE____FIVE____FIVE______FOUR____SIX______ONE__, gp_EGW__ONE____ZERO____ZERO____EIGHT____SEVEN______FOUR____SIX______ONE__, gp_EGW__ZERO____ZERO____ONE____FIVE____NINE______FOUR____SIX______ONE__, gp_EGV__NINE____FOUR____SIX____EIGHT____NINE______FOUR____SIX______ONE__, gp_EGW__ZERO____FOUR____THREE____FOUR____SEVEN______FOUR____SIX______ONE__, gp_EGV__NINE____TWO____SIX____ONE____THREE______FOUR____SIX______ONE__, gp_EGV__NINE____ONE____SEVEN____ZERO____SEVEN______FOUR____SIX______ONE__, gp_EGV__NINE____NINE____SIX____SEVEN____EIGHT______FOUR____SIX______ONE__, gp_EGV__NINE____FOUR____FIVE____TWO____THREE______FOUR____SIX______ONE__, gp_EGV__NINE____ONE____SEVEN____ZERO____ZERO______FOUR____SIX______ONE__, gp_EGW__ZERO____NINE____SEVEN____SEVEN____ZERO______FOUR____SIX______ONE__, gp_EGW__ZERO____ONE____FIVE____SIX____FIVE______FOUR____SIX______ONE__, gp_EGW__ONE____TWO____FOUR____SEVEN____NINE______FOUR____SIX______ONE__, gp_EGW__ZERO____THREE____EIGHT____NINE____SEVEN______FOUR____SIX______ONE__, gp_EGW__ONE____ZERO____TWO____ZERO____EIGHT______FOUR____SIX______ONE__, gp_EGV__NINE____ONE____EIGHT____NINE____FIVE______FOUR____SIX______ONE__, gp_EGW__ZERO____EIGHT____EIGHT____FOUR____FIVE______FOUR____SIX______ONE__, gp_EGV__NINE____SIX____ZERO____SEVEN____THREE______FOUR____SIX______ONE__, gp_EGV__NINE____SIX____SEVEN____NINE____TWO______FOUR____SIX______ONE__, gp_EGW__ZERO____ZERO____SEVEN____TWO____ZERO______FOUR____SIX______ONE__, gp_EGV__NINE____SIX____NINE____NINE____FIVE______FOUR____SIX______ONE__, gp_EGW__ZERO____FOUR____ONE____FOUR____SEVEN______FOUR____SIX______ONE__, gp_EGW__ZERO____THREE____SEVEN____ZERO____NINE______FOUR____SIX______ONE__, gp_EGV__NINE____EIGHT____THREE____EIGHT____ONE______FOUR____SIX______ONE__, gp_EGV__NINE____EIGHT____THREE____SEVEN____NINE______FOUR____SIX______ONE__, gp_EGV__NINE____THREE____FIVE____TWO____SEVEN______FOUR____SIX______ONE__, gp_EGW__ZERO____NINE____SEVEN____EIGHT____THREE______FOUR____SIX______ONE__, gp_EGV__NINE____THREE____SIX____FOUR____THREE______FOUR____SIX______ONE__, gp_EGW__ZERO____ONE____EIGHT____ONE____FIVE______FOUR____SIX______ONE__, gp_EGV__NINE____FOUR____FIVE____TWO____TWO______FOUR____SIX______ONE__, gp_EGV__NINE____THREE____SIX____FIVE____NINE______FOUR____SIX______ONE__, gp_EGW__ZERO____ONE____EIGHT____THREE____FIVE______FOUR____SIX______ONE__, gp_EGW__ZERO____ZERO____THREE____FIVE____EIGHT______FOUR____SIX______ONE__, gp_EGW__ZERO____THREE____SEVEN____NINE____THREE______FOUR____SIX______ONE__, gp_EGW__ZERO____ZERO____THREE____ONE____TWO______FOUR____SIX______ONE__, gp_EGW__ZERO____SEVEN____SIX____NINE____THREE______FOUR____SIX______ONE__, gp_EGW__ZERO____FIVE____EIGHT____THREE____THREE______FOUR____SIX______ONE__, gp_EGW__ZERO____THREE____SEVEN____NINE____TWO______FOUR____SIX______ONE__, gp_EGW__ZERO____SIX____THREE____EIGHT____ZERO______FOUR____SIX______ONE__, gp_EGV__NINE____THREE____FOUR____SEVEN____FOUR______FOUR____SIX______ONE__, gp_EGW__ZERO____EIGHT____SIX____ONE____NINE______FOUR____SIX______ONE__, gp_EGV__NINE____NINE____TWO____EIGHT____TWO______FOUR____SIX______ONE__, gp_EGV__NINE____EIGHT____FOUR____ZERO____FOUR______FOUR____SIX______ONE__, gp_EGW__ONE____FOUR____ZERO____FIVE____FOUR______FOUR____SIX______ONE__, gp_EGW__ZERO____EIGHT____ONE____SEVEN____ONE______FOUR____SIX______ONE__, gp_EGW__ZERO____EIGHT____ZERO____SIX____EIGHT______FOUR____SIX______ONE__, gp_EGW__ZERO____ZERO____ZERO____SIX____EIGHT______FOUR____SIX______ONE__, gp_EGW__ZERO____FOUR____THREE____FIVE____FOUR______FOUR____SIX______ONE__, gp_EGW__ZERO____FIVE____FIVE____SEVEN____FIVE______FOUR____SIX______ONE__, gp_EGV__NINE____NINE____ZERO____ZERO____FOUR______FOUR____SIX______ONE__